Propanoate metabolism in Riemerella anatipestifer (strain ATCC 11845 / DSM 15868 / JCM 9532 / NCTC 11014)
Subsystem of Path2Models BMID000000141249, a genome-scale metabolic model of Riemerella anatipestifer (strain ATCC 11845 / DSM 15868 / JCM 9532 / NCTC 11014). It holds 7 reactions and 9 genes.
The model assigns no subsystems; reactions are grouped by the KEGG pathway of their KEGG reaction, so a group may be only a fragment of its pathway. Arrows are two-way because the pipeline did not curate directions.

- CoA + acetoacetyl-CoA(4-) <=> 2 acetyl-CoA(4-) in the intracellular. Acetyl-CoA:acetyl-CoA C-acetyltransferase (EC 2.3.1.16, 2.3.1.9), encoded by RIEAN_RS03480.
- H(+) + malonyl-CoA(5-) + ADP + phosphate <=> acetyl-CoA(4-) + ATP + bicarbonate in the intracellular. Acetyl-CoA:carbon-dioxide ligase (ADP-forming) (EC 6.4.1.2), encoded by RIEAN_RS04260 or accD or accC or accB.
- H(+) + AMP + propionyl-CoA(4-) <=> CoA + propanoyl-AMP(1-) in the intracellular. Propionyladenylate:CoA propionyltransferase (EC 6.2.1.1, 6.2.1.17), encoded by acs.
- H(+) + ATP + propionate <=> diphosphate(3-) + propanoyl-AMP(1-) in the intracellular. ATP:propanoate adenylyltransferase (EC 2.8.3.1, 6.2.1.1, 6.2.1.17), encoded by acs.
- NH4(+) + 2-oxobutanoate <=> 1-aminocyclopropanecarboxylic acid zwitterion + H2O in the intracellular. 1-aminocyclopropane-1-carboxylate aminohydrolase (isomerizing) (EC 3.5.99.7), encoded by RIEAN_RS08725.
- ADP + phosphate + succinyl-CoA(5-) <=> CoA + succinate(2-) + ATP in the intracellular. Succinate:CoA ligase (ADP-forming) (EC 6.2.1.4, 6.2.1.5), encoded by sucD or sucC.
- H(+) + CoA + succinate(2-) + GTP <=> GDP(2-) + phosphate + succinyl-CoA(5-) in the intracellular. Succinate:CoA ligase (GDP-forming) (EC 6.2.1.4), encoded by sucD or sucC.